2702.177 (emmamglass/bacterialvaginosis_interactions): D-Glutamine and D-glutamate metabolism
Organism: Gardnerella vaginalis
3 reactions and 4 genes.
The model file names no subsystems; reactions are grouped by the subsystem or pathway that their identifiers have in BiGG, VMH, KEGG or MetaCyc, so a group may be only a fragment of its pathway.
The model names genes by KEGG entries, such as gva:HMPREF0424_0440. These are probably homologs, not this organism's own genes.

1. Glutamate Racemase, EC 5.1.1.3
   L-Glutamate <=> D-Glutamate  (cytosol)
   Genes: gva:HMPREF0424_0440

2. UDP-N-acetylmuramoyl-L-alanine:D-glutamate ligase(ADP-forming), EC 6.3.2.9
   UDP-N-acetylmuramoyl-L-alanine + ATP + D-Glutamate => UDP-N-acetylmuramoyl-L-alanyl-D-glutamate + ADP + Phosphate + H+  (cytosol)
   Genes: tgr:Tgr7_0767 or gva:HMPREF0424_1103

3. UDP-N-acetylmuramate:L-alanine ligase (ADP-forming), EC 6.3.2.8
   ATP + L-Alanine + UDP-MurNAc => UDP-N-acetylmuramoyl-L-alanine + ADP + Phosphate + H+  (cytosol)
   Genes: gva:HMPREF0424_1100